Eutrema_salsugineum_SEED_model (dengxiao01/model_contorl): Pyruvate metabolism
Organism: Eutrema salsugineum
6 reactions and 8 genes.
The model file names no subsystems; reactions are grouped by the subsystem or pathway that their identifiers have in BiGG, VMH, KEGG or MetaCyc, so a group may be only a fragment of its pathway.

- NAD + L-Malate → NADH + CO2 + Pyruvate in the mitochondria_0. S malate NAD plus oxidoreductase decarboxylating m0 (EC 1.1.1.38, 1.1.1.39), encoded by Thhalv10022600m or Thhalv10028520m.
- NADP + L-Malate → NADPH + CO2 + Pyruvate in the stroma_0. (S)-Malate:NADP+ oxidoreductase(oxaloacetate-decarboxylating) (EC 1.1.1.40), encoded by Thhalv10003882m or Thhalv10013057m or Thhalv10001940m or Thhalv10018247m.
- ATP + Phosphate + Pyruvate → PPi + AMP + Phosphoenolpyruvate + 2 H+ in the stroma_0. ATP pyruvate phosphate phosphotransferase d0 (EC 2.7.9.1), encoded by Thhalv10024330m.
- H2O + Acetyl-CoA + Glyoxalate → CoA + H+ + L-Malate in the cytosol_0. acetyl CoA glyoxylate C acetyltransferase thioester hydrolysing carboxymethyl forming (EC 2.3.3.9, 4.1.3.2), encoded by Thhalv10015335m.
- NADP + L-Malate → NADPH + CO2 + Pyruvate in the cytosol_0. (S)-Malate:NADP+ oxidoreductase(oxaloacetate-decarboxylating) (EC 1.1.1.40), encoded by Thhalv10003882m or Thhalv10013057m or Thhalv10001940m or Thhalv10018247m.
- H2O + ATP + Pyruvate → Phosphate + AMP + Phosphoenolpyruvate + 3 H+ in the cytosol_0. ATP:pyruvate,water phosphotransferase (EC 2.7.9.2), encoded by unknown gene.

Genes: Thhalv10024330m, Thhalv10022600m, Thhalv10028520m, Thhalv10003882m, Thhalv10013057m, Thhalv10001940m, Thhalv10018247m, Thhalv10015335m